Arnold2014_fum2_Cntl_Loopless_tpt1 (HAHerrmann/FluxSamplingCol0Fum2): UMP synthesis
Organism: Arabidopsis thaliana
5 reactions and 4 genes.

1. Asp carbamoyltransferase, EC 2.1.3.2
   Aspartate + Carbamoyl phosphate → Orthophosphate + N-Carbamoyl-L-aspartate  (chloroplast)
   Genes: PYRB Closed in the default model.

2. DHOase_h, EC 3.5.2.3
   N-Carbamoyl-L-aspartate → H2O, water + Dihydroorotate  (chloroplast)
   Genes: PYR4 Closed in the default model.

3. DHO dehydrogenase, EC 1.3.5.2
   H+, proton + Ubiquinone + Dihydroorotate → Ubiquinol + Orotate  (mitochondrion)
   Genes: PYRD Closed in the default model.

4. orO PR-transferase, EC 2.4.2.10
   5-Phosphoribosyl 1-pyrophosphate + Orotate → H+, proton + Diphosphate, Pyrophosphate + Orotidine 5-phosphate  (cytosol)
   Genes: AT3G54470 Closed in the default model.

5. OMP decarboxylase, EC 4.1.1.23
   H+, proton + Orotidine 5-phosphate → CO2, carbon dioxide + Uridine 5-phosphate  (cytosol)
   Genes: AT3G54470 Closed in the default model.